Duganella_sp_CF402_proteins_newids (pranjan77/syncom_tests): Threonine and Lysine Metabolism
Organism: Duganella sp. CF402
3 reactions and 5 genes.
The model file names no subsystems; reactions are grouped by the subsystem or pathway that their identifiers have in BiGG, VMH, KEGG or MetaCyc, so a group may be only a fragment of its pathway.

1. Aspartate-semialdehyde dehydrogenase, EC 1.2.1.11
   L-Aspartate 4-semialdehyde + NADP+ + Phosphate <=> 4-Phospho-L-aspartate + H+ + NADPH  (cytosol)
   Genes: Duganella_sp_CF402_Ga0066743_2381
   Rhea 24284, 24285; KEGG R02291; MetaNetX MNXR96039

2. L-allo-threonine dehydrogenase, EC 1.1.1.381
   L-Allo-threonine + NADP+ <=> L-2-Amino-3-oxobutanoate + H+ + NADPH  (cytosol)
   Genes: Duganella_sp_CF402_Ga0066743_0077 or Duganella_sp_CF402_Ga0066743_3990
   Rhea 30055, 30056; KEGG R10851; MetaNetX MNXR96121

3. L-allo-Threonine Aldolase
   L-Allo-threonine => Acetaldehyde + Glycine  (cytosol)
   Genes: Duganella_sp_CF402_Ga0066743_0078 or Duganella_sp_CF402_Ga0066743_2141

Genes: Duganella_sp_CF402_Ga0066743_2381, Duganella_sp_CF402_Ga0066743_0077, Duganella_sp_CF402_Ga0066743_3990, Duganella_sp_CF402_Ga0066743_0078, Duganella_sp_CF402_Ga0066743_2141